Alanine, aspartate and glutamate metabolism in Gardnerella vaginalis
Subsystem of 2702.172 (emmamglass/bacterialvaginosis_interactions), a genome-scale metabolic model of Gardnerella vaginalis. It holds 9 reactions and 13 genes.
The model file names no subsystems; reactions are grouped by the subsystem or pathway that their identifiers have in BiGG, VMH, KEGG or MetaCyc, so a group may be only a fragment of its pathway.
Gene identifiers with a prefix, such as gvg:HMPREF0421_20588, appear to be sequence matches in KEGG and can belong to other species.

reaction | equation | compartment | EC | gene rule | PMID
ARGSS | Citrulline + ATP + L-Aspartate -> PPi + AMP + 2 H+ + L-Argininosuccinate | cytosol | 6.3.4.5 | gvg:HMPREF0421_20588 | -
2-(Nomega-L-arginino)succinate arginine-lyase (fumarate-forming) | L-Argininosuccinate <-> L-Arginine + Fumarate | cytosol | 4.3.2.1 | gvh:HMPREF9231_0962 | -
ALT | 2-Oxoglutarate + L-Alanine <-> Pyruvate + L-Glutamate | cytosol | 2.6.1.2 | gvh:HMPREF9231_0108 or gvg:HMPREF0421_20798 | -
2-oxoglutarate-glutamate aminotransferase | 2-Oxoglutarate + L-Aspartate <-> Oxaloacetate + L-Glutamate | cytosol | 2.6.1.1 | gvh:HMPREF9231_1230 | -
Glucosamine--Fructose-6-Phosphate Aminotransferase (Isomerizing) | L-Glutamine + D-fructose-6-phosphate <-> L-Glutamate + D-Glucosamine phosphate | cytosol | 2.6.1.16 | gvg:HMPREF0421_20924 | -
GOGAT | NADP + 2 L-Glutamate <-> NADPH + 2-Oxoglutarate + L-Glutamine + H+ | cytosol | 1.4.1.13 | pho:PH0876 or dps:DP0632 | -
Glutamate Dehydrogenase 2 | H2O + NADP + L-Glutamate <-> NADPH + NH3 + 2-Oxoglutarate + H+ | cytosol | 1.4.1.3, 1.4.1.4 | pho:PH0876 or dps:DP0632 | -
GLUN | H2O + L-Glutamine -> NH3 + L-Glutamate | cytosol | 3.5.1.2, 3.5.1.38, 6.3.5.4 | gvh:HMPREF9231_0806 or gvg:HMPREF0421_20757 or haxi:HAALTHF_04080n | -
Glutamate-Ammonia Ligase | ATP + NH3 + L-Glutamate -> ADP + Phosphate + L-Glutamine + H+ | cytosol | 6.3.1.2 | gvg:HMPREF0421_20432 or gvg:HMPREF0421_20521 | -

Genes: gvh:HMPREF9231_0108, gvg:HMPREF0421_20798, gvh:HMPREF9231_0806, gvg:HMPREF0421_20757, haxi:HAALTHF_04080n, gvh:HMPREF9231_1230, gvh:HMPREF9231_0962, gvg:HMPREF0421_20924, pho:PH0876, dps:DP0632, gvg:HMPREF0421_20432, gvg:HMPREF0421_20521, gvg:HMPREF0421_20588